Pathway: Xylene degradation - Pseudomonas aeruginosa RP73
KEGG pathway prp00622
Organism: Pseudomonas aeruginosa RP73 (Prokaryotes > Bacteria > other Gammaproteobacteria > Pseudomonas)
Genes are placed on KEGG's reference pathway by orthology. The organism may not use every step.
Class: Metabolism > Xenobiotics biodegradation and metabolism

[Benzoate degradation, benzoate => catechol / methylbenzoate => methylcatechol (module M00551, complete in this genome)]
Step 1: Benzoate => (1R,6S)-1,6-Dihydroxycyclohexa-2,4-diene-1-carboxylate. Benzoate + NADH + H+ + Oxygen <=> (1R,6S)-1,6-Dihydroxycyclohexa-2,4-diene-1-carboxylate + NAD+ (R05621, EC 1.14.12.10). Catalysed by benzoate/toluate 1,2-dioxygenase subunit alpha: M062_13090; benzoate/toluate 1,2-dioxygenase subunit beta: M062_13085; benzoate/toluate 1,2-dioxygenase reductase component: M062_13080.
Step 2: (1R,6S)-1,6-Dihydroxycyclohexa-2,4-diene-1-carboxylate => Catechol. (1R,6S)-1,6-Dihydroxycyclohexa-2,4-diene-1-carboxylate + NAD+ <=> Catechol + NADH + CO2 + H+ (R00813, EC 1.3.1.25). Catalysed by dihydroxycyclohexadiene carboxylate dehydrogenase: benD (M062_13075).
Step 3: New starting compound: Toluate => cis-1,2-Dihydroxy-4-methylcyclohexa-3,5-diene-1-carboxylate. Toluate + Oxygen + NADH + H+ <=> cis-1,2-Dihydroxy-4-methylcyclohexa-3,5-diene-1-carboxylate + NAD+ (R05290, EC 1.14.12.-). Catalysed by benzoate/toluate 1,2-dioxygenase subunit alpha: M062_13090; benzoate/toluate 1,2-dioxygenase subunit beta: M062_13085; benzoate/toluate 1,2-dioxygenase reductase component: M062_13080.
Step 4: cis-1,2-Dihydroxy-4-methylcyclohexa-3,5-diene-1-carboxylate => 4-Methylcatechol. cis-1,2-Dihydroxy-4-methylcyclohexa-3,5-diene-1-carboxylate + NAD+ <=> 4-Methylcatechol + CO2 + NADH + H+ (R05292, EC 1.3.1.67). Catalysed by dihydroxycyclohexadiene carboxylate dehydrogenase: benD.
Step 5: New starting compound: o-Toluate => 1,2-Dihydroxy-6-methylcyclohexa-3,5-dienecarboxylate. o-Toluate + Oxygen + NADH + H+ <=> 1,2-Dihydroxy-6-methylcyclohexa-3,5-dienecarboxylate + NAD+ (R05428, EC 1.14.12.-). Catalysed by benzoate/toluate 1,2-dioxygenase subunit alpha: M062_13090; benzoate/toluate 1,2-dioxygenase subunit beta: M062_13085; benzoate/toluate 1,2-dioxygenase reductase component: M062_13080.
Step 6: 1,2-Dihydroxy-6-methylcyclohexa-3,5-dienecarboxylate => 2,3-Dihydroxytoluene. 1,2-Dihydroxy-6-methylcyclohexa-3,5-dienecarboxylate + NAD+ <=> 2,3-Dihydroxytoluene + NADH + CO2 + H+ (R05314, EC 1.3.1.68). Catalysed by dihydroxycyclohexadiene carboxylate dehydrogenase: benD.
Step 7: New starting compound: m-Methylbenzoate => 1,6-Dihydroxy-5-methylcyclohexa-2,4-dienecarboxylate. m-Methylbenzoate + NADH + Oxygen + H+ <=> 1,6-Dihydroxy-5-methylcyclohexa-2,4-dienecarboxylate + NAD+ (R05665, EC 1.14.12.-). Catalysed by benzoate/toluate 1,2-dioxygenase subunit alpha: M062_13090; benzoate/toluate 1,2-dioxygenase subunit beta: M062_13085; benzoate/toluate 1,2-dioxygenase reductase component: M062_13080.
Step 8: 1,6-Dihydroxy-5-methylcyclohexa-2,4-dienecarboxylate => 2,3-Dihydroxytoluene. 1,6-Dihydroxy-5-methylcyclohexa-2,4-dienecarboxylate + NAD+ <=> 2,3-Dihydroxytoluene + CO2 + NADH + H+ (R05309, EC 1.3.1.-). Catalysed by dihydroxycyclohexadiene carboxylate dehydrogenase: benD.

[Further reactions]
* p-Cumate => cis-2,3-Dihydroxy-2,3-dihydro-p-cumate. p-Cumate + Oxygen + NADH + H+ <=> cis-2,3-Dihydroxy-2,3-dihydro-p-cumate + NAD+ (R05247, EC 1.14.12.25). Catalysed by p-cumate 2,3-dioxygenase subunit alpha: M062_10830; p-cumate 2,3-dioxygenase subunit beta: M062_10840.
* Toluate => cis-1,2-Dihydroxy-4-methylcyclohexa-3,5-diene-1-carboxylate. Toluate + Oxygen + NADPH + H+ <=> cis-1,2-Dihydroxy-4-methylcyclohexa-3,5-diene-1-carboxylate + NADP+ (R05291, EC 1.14.12.-). Catalysed by benzoate/toluate 1,2-dioxygenase subunit alpha: M062_13090; benzoate/toluate 1,2-dioxygenase subunit beta: M062_13085; benzoate/toluate 1,2-dioxygenase reductase component: M062_13080.
* cis-1,2-Dihydroxy-4-methylcyclohexa-3,5-diene-1-carboxylate => 4-Methylcatechol. cis-1,2-Dihydroxy-4-methylcyclohexa-3,5-diene-1-carboxylate + NADP+ <=> 4-Methylcatechol + CO2 + NADPH + H+ (R05293, EC 1.3.1.67). Catalysed by dihydroxycyclohexadiene carboxylate dehydrogenase: benD.

[Modules complete in this genome]
* Benzoate degradation, benzoate => catechol / methylbenzoate => methylcatechol (M00551)
